One subsystem of Generated by homology with MetaCyc database (JunGeng/Microbiota-D3), a genome-scale metabolic model of Acidaminococcus fermentans DSM 20731: 4 reactions and 4 genes.

reaction | equation | compartment | EC | gene rule | PMID
glucokinase;alpha-D-glucopyranose 6-kinase;ATP:D-glucose 6-phosphotransferase;hexokinase | ATP + D-Glucose => ADP + D-glucose-6-phosphate + H+ | system | 2.7.1.1, 2.7.1.2 | ACFER_RS02560 | -
phosphohexose isomerase;phosphoglucose isomerase;glucose-6-phosphate isomerase;Glucose-6-phosphate isomerase;glucose 6-phosphate isomerase | D-glucose-6-phosphate <=> beta-D-fructofuranose 6-phosphate | system | 5.3.1.9 | ACFER_RS03105 | -
glutamine:fructose-6-phosphate amidotransferase;D-glucosamine-6-phosphate synthase;glutaminemdashfructose-6-phosphate transaminase;glucosamine:fructose-6-phosphate aminotransferase;L-glutaminemdashD-fructose-6-phosphate aminotransferase;glucosamine-fructose-6-phosphate aminotransferase | beta-D-fructofuranose 6-phosphate + L-glutamine <=> D-Glucosamine phosphate + L-glutamate | system | 2.6.1.16 | glmS | -
UDP-N-acetylglucosamine pyrophosphorylase;N-acetylglucosamine-1-phosphate uridylyltransferase;N-acetylglucosamine-1-phosphate uridyltransferase;UDP-N-acetylglucosamine diphosphorylase | N-acetyl-alpha-D-glucosamine 1-phosphate + H+ + UTP => diphosphate + UDP-N-acetyl-alpha-D-glucosamine | system | 2.7.7.23 | glmU | -

Genes: glmS, ACFER_RS02560, ACFER_RS03105, glmU

Subsystem: UDP-N-acetyl-D-glucosamine biosynthesis II